# Glycerolipid metabolism - Streptococcus pneumoniae R6 (avirulent serotype 2)
KEGG pathway spr00561
Organism: Streptococcus pneumoniae R6 (avirulent serotype 2) (Prokaryotes > Bacteria > Bacilli > Streptococcus)
The steps and any description are KEGG's general ones. This genome's genes are matched to them by orthology.
Class: Metabolism > Lipid metabolism

Reactions
* 1-Acyl-sn-glycerol 3-phosphate => Phosphatidate. Phosphatidate + CoA <=> 1-Acyl-sn-glycerol 3-phosphate + Acyl-CoA (R02241, EC 2.3.1.51). Catalysed by 1-acyl-sn-glycerol-3-phosphate acyltransferase: spr1465.
* Glycerol => sn-Glycerol 3-phosphate. ATP + Glycerol <=> ADP + sn-Glycerol 3-phosphate (R00847, EC 2.7.1.30). Catalysed by glycerol kinase: glpK (spr1991).
* Acyl phosphate + sn-Glycerol 3-phosphate => 1-Acyl-sn-glycerol 3-phosphate. Acyl phosphate + sn-Glycerol 3-phosphate <=> 1-Acyl-sn-glycerol 3-phosphate + Orthophosphate (R12241, EC 2.3.1.275). Catalysed by acyl phosphate:glycerol-3-phosphate acyltransferase: spr0755.
* Digalactosyl-diacylglycerol => 1,2-Diacyl-3-beta-D-galactosyl-sn-glycerol. Digalactosyl-diacylglycerol + H2O <=> 1,2-Diacyl-3-beta-D-galactosyl-sn-glycerol + D-Galactose (R04470, EC 3.2.1.22). Catalysed by alpha-galactosidase: aga (spr1713).
* 1,2-Diacyl-sn-glycerol => 1,2-Diacyl-3-alpha-D-glucosyl-sn-glycerol. UDP-glucose + 1,2-Diacyl-sn-glycerol <=> UDP + 1,2-Diacyl-3-alpha-D-glucosyl-sn-glycerol (R10850, EC 2.4.1.337). Catalysed by 1,2-diacylglycerol 3-alpha-glucosyltransferase: spr0982.
* Glycerol <=> Glycerone. Glycerol + NAD+ <=> Glycerone + NADH + H+ (R01034, EC 1.1.1.6). Catalysed by glycerol dehydrogenase: gldA (spr0234).
* D-Glycerate => 2-Phospho-D-glycerate. D-Glycerate + ATP <=> 2-Phospho-D-glycerate + ADP (R08572, EC 2.7.1.165). Catalysed by glycerate 2-kinase: glxK (spr1034).
* Acyl-[acyl-carrier protein] => Acyl phosphate. Acyl-[acyl-carrier protein] + Orthophosphate <=> Acyl phosphate + Acyl-carrier protein (R12240, EC 2.3.1.274). Catalysed by phosphate acyltransferase: plsX (spr0037).
